# Cardiolipin Biosynthesis CL(a-13:0/a-17:0/21:0/21:0) (PW371972)

Organism: Homo sapiens
Category: Metabolic

## Summary
Cardiolipin (CL) is an important component of the inner mitochondrial membrane where it constitutes about 20% of the total lipid composition. It is essential for the optimal function of numerous enzymes that are involved in mitochondrial energy metabolism (Wikipedia). Cardiolipin biosynthesis occurs mainly in the mitochondria, but there also exists an alternative synthesis route for CDP-diacylglycerol that takes place in the endoplasmic reticulum. This second route may supplement this pathway. All membrane-localized enzymes are coloured dark green in the image. First, dihydroxyacetone phosphate (or glycerone phosphate) from glycolysis is used by the cytosolic enzyme glycerol-3-phosphate dehydrogenase [NAD(+)] to synthesize sn-glycerol 3-phosphate. Second, the mitochondrial outer membrane enzyme glycerol-3-phosphate acyltransferase esterifies an acyl-group to the sn-1 position of sn-glycerol 3-phosphate to form 1-acyl-sn-glycerol 3-phosphate (lysophosphatidic acid or LPA). Third, the enzyme 1-acyl-sn-glycerol-3-phosphate acyltransferase converts LPA into phosphatidic acid (PA or 1,2-diacyl-sn-glycerol 3-phosphate) by esterifying an acyl-group to the sn-2 position of the glycerol backbone. PA is then transferred to the inner mitochondrial membrane to continue cardiolipin synthesis. Fourth, magnesium-dependent phosphatidate cytidylyltransferase catalyzes the conversion of PA into CDP-diacylglycerol. Fifth, CDP-diacylglycerol--glycerol-3-phosphate 3-phosphatidyltransferase synthesizes phosphatidylglycerophosphate (PGP). Sixth, phosphatidylglycerophosphatase and protein-tyrosine phosphatase dephosphorylates PGP to form phosphatidylglycerol (PG). Last, cardiolipin synthase catalyzes the synthesis of cardiolipin by transferring a phosphatidyl group from a second CDP-diacylglycerol to PG. It requires a divalent metal cation cofactor.

## Reactions among these elements
1. Dihydroxyacetone phosphate + NADH => Glycerol 3-phosphate + NAD; enzyme: Glycerol-3-phosphate dehydrogenase [NAD(+)], cytoplasmic (GPD1)
2. Anteisotridecanoyl-CoA + Glycerol 3-phosphate => Coenzyme A + LysoPA(a-13:0/0:0); enzyme: Glycerol-3-phosphate acyltransferase (GPAM)
3. LysoPA(a-13:0/0:0) + Anteisoheptadecanoyl-CoA => PA(a-13:0/a-17:0) + Coenzyme A; enzyme: 1-Acyl-sn-glycerol-3-phosphate acyltransferase epsilon (AGPAT5)
4. Cytidine triphosphate + PA(a-13:0/a-17:0) => Pyrophosphate + CDP-DG(a-13:0/a-17:0); enzyme: Phosphatidate cytidylyltransferase 2 (CDS2)
5. CDP-DG(a-13:0/a-17:0) + Glycerol 3-phosphate => PGP(a-13:0/a-17:0) + Cytidine monophosphate; enzyme: CDP-diacylglycerol--glycerol-3-phosphate 3-phosphatidyltransferase, mitochondrial (PGS1)

## Proteins
Glycerol-3-phosphate dehydrogenase [NAD(+)], cytoplasmic (GPD1, P21695); 1-Acyl-sn-glycerol-3-phosphate acyltransferase epsilon (AGPAT5, Q9NUQ2); Phosphatidate cytidylyltransferase 2 (CDS2, O95674); CDP-diacylglycerol--glycerol-3-phosphate 3-phosphatidyltransferase, mitochondrial (PGS1, Q32NB8); Phosphatidylglycerophosphatase and protein-tyrosine phosphatase 1 (PTPMT1, Q8WUK0); Cardiolipin synthase (CRLS1, Q9UJA2); Glycerol-3-phosphate acyltransferase

## Genes in the diagram
GPAM

## Metabolites
Anteisoheptadecanoyl-CoA; Anteisotridecanoyl-CoA; CDP-DG(a-13:0/a-17:0); Coenzyme A; Cytidine monophosphate; Cytidine triphosphate; Dihydroxyacetone phosphate; Glycerol 3-phosphate; Hydrogen Ion; LysoPA(a-13:0/0:0); NAD; NADH; PA(a-13:0/a-17:0); PG(16:0/16:0); PGP(a-13:0/a-17:0); Phosphate; Pyrophosphate; Water

## References
PMID 16678169, PMID 21173190, PMID 22409430, PMID 16460752